One subsystem of Oscillatoria-nigro-viridis (paromita98/RECONSTRUCTION-OF-GENOME-SCALE-METABOLIC-MODEL), a genome-scale metabolic model of an organism or community that the file does not name: 33 reactions.

reaction | equation | compartment | EC | gene rule | PMID
Butanoate:CoA ligase (AMP-forming) | ATP + CoA + Butyrate => PPi + H+ + AMP + Butyryl-CoA | cytosol | 6.2.1.3 | - | -
Palmitate:CoA ligase (AMP-forming) | ATP + CoA + Palmitate => PPi + H+ + AMP + Palmitoyl-CoA | cytosol | 6.2.1.3 | - | -
FACOAL140(ISO) | ATP + CoA + fa1 => PPi + AMP + fa1coa | cytosol | 6.2.1.3 | - | -
FACOAL150(anteiso) | ATP + CoA + fa4 => PPi + AMP + fa4coa | cytosol | 6.2.1.3 | - | -
FACOAL150(ISO) | ATP + CoA + fa3 => PPi + AMP + fa3coa | cytosol | 6.2.1.3 | - | -
FACOAL160(ISO) | ATP + CoA + fa6 => PPi + AMP + fa6coa | cytosol | 6.2.1.3 | - | -
FACOAL170(anteiso) | ATP + CoA + fa12 => PPi + AMP + fa12coa | cytosol | 6.2.1.3 | - | -
FACOAL170(ISO) | ATP + CoA + fa11 => PPi + AMP + fa11coa | cytosol | 6.2.1.3 | - | -
acyl-coenzyme A ligase | ATP + CoA + Myristic acid => PPi + H+ + AMP + Myristoyl-CoA | cytosol | 6.2.1.3 | - | -
fatty-acid-CoA ligase (decanoate transport via vectoral Co-A coupling) | ATP [cytosol] + CoA [cytosol] + H+ [extracellular space] + Decanoate [extracellular space] => PPi [cytosol] + 2 H+ [cytosol] + AMP [cytosol] + Decanoyl-CoA [cytosol] | several | 6.2.1.3 | - | -
fatty-acid-CoA ligase (dodecanoate transport via vectoral Co-A coupling) | ATP [cytosol] + CoA [cytosol] + H+ [extracellular space] + ddca [extracellular space] => PPi [cytosol] + 2 H+ [cytosol] + AMP [cytosol] + Lauroyl-CoA [cytosol] | several | 6.2.1.3 | - | -
fatty-acid-CoA ligase (tetradecanoate transport via vectoral Co-A coupling) | ATP [cytosol] + CoA [cytosol] + H+ [extracellular space] + Myristic acid [extracellular space] => PPi [cytosol] + 2 H+ [cytosol] + AMP [cytosol] + Myristoyl-CoA [cytosol] | several | 6.2.1.3 | - | -
fatty-acid-CoA ligase (tetradecenoate transport via vectoral Co-A coupling) | ATP [cytosol] + CoA [cytosol] + H+ [extracellular space] + tetradecenoate [extracellular space] => PPi [cytosol] + H+ [cytosol] + AMP [cytosol] + Tetradecenoyl-CoA [cytosol] | several | 6.2.1.3 | - | -
fatty-acid-CoA ligase (hexadecanoate transport via vectoral Co-A coupling) | ATP [cytosol] + CoA [cytosol] + H+ [extracellular space] + Palmitate [extracellular space] => PPi [cytosol] + 2 H+ [cytosol] + AMP [cytosol] + Palmitoyl-CoA [cytosol] | several | 6.2.1.3 | - | -
fatty-acid-CoA ligase (hexadecenoate transport via vectoral Co-A coupling) | ATP [cytosol] + CoA [cytosol] + H+ [extracellular space] + hexadecenoate [extracellular space] => PPi [cytosol] + H+ [cytosol] + AMP [cytosol] + Hexadecenoyl-CoA [cytosol] | several | 6.2.1.3 | - | -
fatty-acid-CoA ligase (octadecanoate transport via vectoral Co-A coupling) | ATP [cytosol] + CoA [cytosol] + H+ [extracellular space] + ocdca [extracellular space] => PPi [cytosol] + 2 H+ [cytosol] + AMP [cytosol] + strcoa [cytosol] | several | 6.2.1.3 | - | -
fatty-acid-CoA ligase (octadecenoate transport via vectoral Co-A coupling) | ATP [cytosol] + CoA [cytosol] + H+ [extracellular space] + octadecenoate [extracellular space] => PPi [cytosol] + H+ [cytosol] + AMP [cytosol] + Octadecenoyl-CoA [cytosol] | several | 6.2.1.3 | - | -
fatty-acid-CoA ligase (hexanoate transport via vectoral Co-A coupling) | ATP [cytosol] + CoA [cytosol] + H+ [extracellular space] + Hexanoate [extracellular space] => PPi [cytosol] + 2 H+ [cytosol] + AMP [cytosol] + Hexanoyl-CoA [cytosol] | several | 6.2.1.3 | - | -
fatty-acid-CoA ligase (octanoate transport via vectoral Co-A coupling) | ATP [cytosol] + CoA [cytosol] + H+ [extracellular space] + octanoate [extracellular space] => PPi [cytosol] + 2 H+ [cytosol] + AMP [cytosol] + Octanoyl-CoA [cytosol] | several | 6.2.1.3 | - | -
octanoyl-CoA ligase | ATP + CoA + octanoate => PPi + H+ + AMP + Octanoyl-CoA | cytosol | 6.2.1.3 | - | -
fatty-acid--CoA ligase (octadecynoate) | ATP + CoA + octadecynoate => PPi + AMP + Octadecynoyl-CoA | cytosol | 6.2.1.3 | - | -
acyl-coenzyme A ligase | ATP + CoA + ocdca => PPi + H+ + AMP + strcoa | cytosol | 6.2.1.3 | - | -
acyl-coenzyme A ligase | ATP + CoA + ddca => PPi + H+ + AMP + Lauroyl-CoA | cytosol | 6.2.1.3 | - | -
fatty-acid--CoA ligase (decanoate), peroxisomal | ATP + CoA + Decanoate => PPi + H+ + AMP + Decanoyl-CoA | cytosol | 6.2.1.3 | - | -
fatty-acid--CoA ligase (Iso-C16:1) | ATP + CoA + Fatty acid (Iso-C16:1) <=> PPi + H+ + AMP + Iso-C16:1 CoA | cytosol | 6.2.1.3 | - | -
fatty-acid--CoA ligase (anteiso-C17:1) | ATP + CoA + Fatty acid (Anteiso-C17:1) <=> PPi + H+ + AMP + Anteiso-C17:1 CoA | cytosol | 6.2.1.3 | - | -
fatty-acid--CoA ligase (Iso-C17:1) | ATP + CoA + Fatty acid (Iso-C17:1) <=> PPi + H+ + AMP + Iso-C17:1 CoA | cytosol | 6.2.1.3 | - | -
fatty-acid--CoA ligase (Iso-C14:0) | ATP + CoA + fa1 => PPi + AMP + Iso-C14:0 CoA | cytosol | 6.2.1.3 | - | -
fatty-acid--CoA ligase (anteiso-C15:0) | ATP + CoA + fa4 => PPi + AMP + Anteiso-C15:0 CoA | cytosol | 6.2.1.3 | - | -
fatty-acid--CoA ligase (Iso-C15:0) | ATP + CoA + fa3 => PPi + AMP + Iso-C15:0 CoA | cytosol | 6.2.1.3 | - | -
fatty-acid--CoA ligase (Iso-C16:0) | ATP + CoA + fa6 => PPi + AMP + Iso-C16:0 CoA | cytosol | 6.2.1.3 | - | -
fatty-acid--CoA ligase (Iso-C17:0) | ATP + CoA + fa11 => PPi + AMP + Iso-C17:0 CoA | cytosol | 6.2.1.3 | - | -
acyl coa transferase (c18:1(c9)) | ATP + CoA + Oleate => PPi + H+ + AMP + cis-octadec-9-enoyl-coa | cytosol | 6.2.1.3 | - | -

Subsystem: fatty acid salvage